1263013.0 (lanl/friendlyNets): Pantothenate and CoA biosynthesis
Organism: Firmicutes bacterium CAG:240
6 reactions and 3 genes.
The model file names no subsystems; reactions are grouped by the subsystem or pathway that their identifiers have in BiGG, VMH, KEGG or MetaCyc, so a group may be only a fragment of its pathway.

1. ATP:pantothenate 4'-phosphotransferase (rxn12510_c0), EC 2.7.1.33
   PAN + ATP → 4-phosphopantothenate + ADP + H+  (cytosol)
   Genes: CDB43668.1

2. ATP:pantothenate 4'-phosphotransferase (rxn03047_c0), EC 2.7.1.33
   N-Pantothenoylcysteine + ATP → (R)-4'-Phosphopantothenoyl-L-cysteine + ADP + H+  (cytosol)
   Genes: CDB43668.1

3. (R)-Pantoate:NADP+ 2-oxidoreductase (rxn01790_c0), EC 1.1.1.169
   Pantoate + NADP ⇌ 2-Dehydropantoate + NADPH + H+  (cytosol)
   Genes: CDB42932.1

4. ATP:pantothenate 4'-phosphotransferase (rxn02128_c0), EC 2.7.1.33, 2.7.1.34
   Pantetheine + ATP → ADP + H+ + Phosphopantetheine  (cytosol)
   Genes: CDB43668.1

5. ATP:pantetheine-4'-phosphate adenylyltransferase (rxn02175_c0), EC 2.7.7.3
   Phosphopantetheine + ATP → Dephospho-CoA + PPi  (cytosol)
   Genes: CDB43729.1

6. CoA:apo-[acyl-carrier-protein] pantetheinephosphotransferase (rxn06023_c0), EC 2.7.8.-, 2.7.8.7
   CoA + apo-ACP → Adenosine 3-5-bisphosphate + ACP  (cytosol)